Bifidobacterium_breve (ChildrenGutMicrobialGEMs): One carbon pool by folate
Organism: Bifidobacterium breve
8 reactions.

- NADP + 5-Methyltetrahydrofolate <=> H+ + NADPH + 5-10-Methylenetetrahydrofolate in the cyrosol. 5-methyltetrahydrofolate:NADP+ oxidoreductase (EC 1.5.1.20), no gene assigned.
- NAD + 5-Methyltetrahydrofolate <=> H+ + NADH + 5-10-Methylenetetrahydrofolate in the cyrosol. 5-methyltetrahydrofolate:NAD+ oxidoreductase (EC 1.5.1.20), no gene assigned.
- NADP + 5-10-Methylenetetrahydrofolate <=> NADPH + 5-10-Methenyltetrahydrofolate in the cyrosol. 5,10-methylenetetrahydrofolate:NADP+ oxidoreductase (EC 1.5.1.5), no gene assigned.
- H2O + 5-10-Methenyltetrahydrofolate <=> H+ + 10-Formyltetrahydrofolate in the cyrosol. 5,10-Methenyltetrahydrofolate 5-hydrolase(decyclizing) (EC 3.5.4.9), no gene assigned.
- ATP + Formate + Tetrahydrofolate <=> ADP + Phosphate + 10-Formyltetrahydrofolate in the cyrosol. Formate:tetrahydrofolate ligase (ADP-forming) (EC 3.5.4.9), no gene assigned.
- ATP + 5-Formyltetrahydrofolate => ADP + Phosphate + 5-10-Methenyltetrahydrofolate in the cyrosol. 5-Formyltetrahydrofolate cyclo-ligase (ADP-forming) (EC 6.3.3.2), no gene assigned.
- NADP + Tetrahydrofolate <=> H+ + NADPH + Dihydrofolate in the cyrosol. 5,6,7,8-Tetrahydrofolate:NADP+ oxidoreductase (EC 1.5.1.3), no gene assigned.
- NADP + Dihydrofolate <=> H+ + NADPH + Folate in the cyrosol. Dihydrofolate:NADP+ oxidoreductase (EC 1.5.1.3), no gene assigned.